TBhypo3463 (celawson87/reverseEcology): Pyruvate metabolism
Organism: an organism or community that the file does not name
3 reactions and 4 genes.
The model file names no subsystems; reactions are grouped by the subsystem or pathway that their identifiers have in BiGG, VMH, KEGG or MetaCyc, so a group may be only a fragment of its pathway.

reaction | equation | compartment | EC | gene rule | PMID
(S)-lactaldehyde:NAD+ oxidoreductase | H2O + NAD + L-Lactaldehyde <-> NADH + 2 H+ + L-Lactate | cytosol | 1.2.1.-, 1.2.1.21, 1.2.1.22 | TBhypo3463_CDS_1412 and TBhypo3463_CDS_1412 | -
(S)-Lactate:ferricytochrome-c 2-oxidoreductase | 2 Cytochrome c3+ + L-Lactate <-> Pyruvate + 2 H+ + 2 Cytochrome c2+ | cytosol | 1.1.2.3 | TBhypo3463_CDS_1279 | -
Orthophosphate:oxaloacetate carboxyl-lyase (phosphorylating) | Phosphate + Oxaloacetate + 2 H+ <-> H2O + CO2 + Phosphoenolpyruvate | cytosol | 4.1.1.31 | TBhypo3463_CDS_1500 or TBhypo3463_CDS_2510 | -